AGORA2 Escherichia coli PA41: Exchange/demand reaction
Organism: Escherichia coli PA41
570 reactions and 105 genes.

1. Demand for ATP, Cytosolic
   ATP + Water → ADP + proton + hydrogenphosphate  (cytosol)
   MetaNetX MNXR892

2. DNA replication
   → DNA replication  (cytosol)
   Genes: BF00_RS03955 and BF00_RS24360 and unknown genes and BF00_RS07240 and BF00_RS07455 and BF00_RS02835 and BF00_RS11415 and BF00_RS03420 and BF00_RS03965 and BF00_RS18500 and BF00_RS22625 and BF00_RS03950 and BF00_RS16770 and BF00_RS07385 and BF00_RS10285 and BF00_RS21880 and unknown genes and (BF00_RS10770 or BF00_RS25430 or BF00_RS02145) and unknown gene

3. Protein biosynthesis
   → Protein biosynthesis  (cytosol)
   Genes: BF00_RS21870 and unknown gene and BF00_RS0125615 and BF00_RS06125 and BF00_RS06640 and BF00_RS09815 and BF00_RS06065 and BF00_RS24435 and BF00_RS06090 and BF00_RS04785 and BF00_RS01435 and BF00_RS0128505 and BF00_RS01175 and BF00_RS06155 and BF00_RS04790 and BF00_RS06070 and BF00_RS25120 and BF00_RS02600 and BF00_RS07245 and BF00_RS09375 and BF00_RS06745 and BF00_RS06150 and BF00_RS06030 and BF00_RS06105 and BF00_RS03945 and BF00_RS04435 and BF00_RS06195 and BF00_RS06085 and BF00_RS14975 and BF00_RS06075 and BF00_RS10330 and BF00_RS14585 and BF00_RS02605 and BF00_RS06180 and BF00_RS06455 and BF00_RS06160 and (BF00_RS23565 or BF00_RS06170) and BF00_RS09390 and BF00_RS06080 and BF00_RS20430 and BF00_RS06140 and BF00_RS06130 and BF00_RS13840 and BF00_RS06110 and BF00_RS06645 and BF00_RS05860 and BF00_RS13790 and BF00_RS18550 and BF00_RS06095 and (BF00_RS19095 or BF00_RS02830 or BF00_RS23560) and (BF00_RS01785 or BF00_RS08060) and unknown gene and BF00_RS22330 and BF00_RS09050 and BF00_RS14580 and BF00_RS06185 and BF00_RS14575 and BF00_RS04440 and unknown gene and BF00_RS06115 and BF00_RS06100 and BF00_RS01440 and BF00_RS06225 and BF00_RS06145 and BF00_RS06450 and BF00_RS06175 and BF00_RS14590 and BF00_RS01445 and BF00_RS06135 and BF00_RS06025 and BF00_RS24340 and BF00_RS14595 and BF00_RS20255 and BF00_RS12030 and unknown gene and BF00_RS02595 and BF00_RS06120

4. RNA transcription
   → RNA transcription  (cytosol)
   Genes: unknown gene and BF00_RS0128755 and BF00_RS09385 and BF00_RS10955 and unknown gene and BF00_RS06725 and BF00_RS09545 and unknown gene and BF00_RS02590 and BF00_RS06190 and BF00_RS02585 and BF00_RS07290 and BF00_RS07235

Boundary reactions, cytosol, leaves the system: 4-Hydroxy-benzyl alcohol; 5-deoxyribose; 5-Methylthio-D-ribose; S-Adenosyl-4-methylthio-2-oxobutanoate; glycolaldehyde; Hydroquinone; Sodium; Biotin; 5-Deoxyadenosine; glycine betaine; KDO(2)-lipid IV(A) with laurate; [ThiS protein].

Boundary reactions, cytosol, both ways: 4,5-dihydroxy-2,3-pentanedione; Produced biomass; Peptidoglycan polymer (n-1 subunits); 5,6-Dimethylbenzimidazole; Sulfur; Thiocarboxy-[ThiS protein].

Boundary reactions, extracellular space, both ways: 1,5-Diaminopentane; 1-hydroxy S-ibuprofen; 1-hydroxy S-ibuprofen-glucuronide; 1-OH-midazolam-glucuronide; 1-OH-midazolam; 2-Dehydro-3-deoxy-D-gluconate; 2-Demethylmenaquinone 8; 2-hydroxy-atorvastatin-acid / ortho-hydroxy-atorvastatin acid; 2-hydroxy-atorvastatin-acyl-glucuronide; 2-hydroxy-atorvastatin-lactone / ortho-hydroxy-atorvastatin lactone; 2-hydroxy-atorvastatin-lactone-glucuronide; 2-hydroxy-S-ibuprofen; 2-hydroxy S-ibuprofen-glucuronide; 2-Oxobutanoate; 2-Hydroxycarbamazepine; 2-Hydroxy Carbamazepine Glucuronide; 2-Hydroxymetronidazole; 2-Hydroxymetronidazole Glucuronide; L-dopa; 3-hydroxy S-ibuprofen; 3-hydroxy S-ibuprofen-glucuronide; 3-methoxy-acetaminophen; 3-Hydroxycarbamazepine; 3-Hydroxy Carbamazepine Glucuronide; 3-Hydroxydesloratadine; 3-Hydroxydesloratadine Glucuronide; 3-Hydroxy N-Desethylamiodarone (3-Hydroxy_MDEA) (M8); 3-Hydroxy N-Desethylamiodarone Glucuronide (3-Hydroxy_MDEA_Glc) (M15); 3-Hydroxymorphinan; 3-Hydroxymorphinan O-Glucuronide; 4-Aminobutanoate; 4-Aminobenzoate; 4-Dehydroxytempol; 4-Dehydroxytempol 1-O-Glucuronide; 4-OH-midazolam-glucuronide; 4-Hydroxydiclofenac; 4-Hydroxydiclofenac Glucuronide; 4-Hydroxybenzyl Ketoprofen; 4-Hydroxybenzyl Ketoprofen Glucuronide; 4-Hydroxy Levamisole (M1); 4-Hydroxy Levamisole Glucuronide; 4-Hydroxymethamphetamine; 4-Hydroxymethamphetamine Glucuronide; 4-Hydroxypropanolol; 4-Hydroxypropranolol Glucuronide; 4-Hydroxytriazolam; 4-Hydroxy Triazolam Glucuronide; 4-Hydroxyvoriconazole; 4-Hydroxyvoriconazole Glucuronide; 4-OH-midazolam; 5-Aminosalicylic Acid (Mesalamine); 5-Fluorouracil; 5-Methyltetrahydrofolate; 5-Hydroxy-Sulfapyridine; 5-Hydroxy-Sulfapyridine-O-Glucuronide; 5-hydroxy-fluvastatin; 5-hydroxy-fluvastatin-glucuronide; 6-beta-OH-gliclazide; 6-beta-OH-gliclazide-glucuronide; 6-hydroxy-fluvastatin; 6-hydroxy-fluvastatin-glucuronide; 7-Aminoclonazepam; 7-beta-OH-gliclazide; 7-beta-OH-gliclazide-glucuronide; 7-Dehydrochenodeoxycholate; 3alpha,12alpha-Dihydroxy-7-oxo-5beta-cholanate; 7-hydroxy-Efavirenz; 7-hydroxy-Efavirenz Glucuronide; 8,14-Dihydroxyefavirenz; 8,14-Dihydroxyefavirenz Glucuronide; 8-hydroxy-Efavirenz; 8-hydroxy-Efavirenz Glucuronide; chenodeoxycholate; L-cysteate(1-); N-Hydroxylated Phenacetin; N-Hydroxylated Phenacetin Glucuronide; R-6-Hydroxywarfarin; R-6-Hydroxywarfarin Glucuronate; R-7-Hydroxywarfarin; R-7-Hydroxy Warfarin Glucuronate; R-8-Hydroxywarfarin; R-8-Hydroxywarfarin Glucuronate; S-4-Hydroxywarfarin; S-4-Hydroxywarfarin Glucuronate; S-6-Hydroxywarfarin; S-6-Hydroxywarfarin Glucuronate; Acetate; N-Acetyl-5-Aminosalicylic Acid; Acetyl 4-Aminobenzoylglycine; Acetyl 4-Aminobenzoylglycine Glucuronide; Acetaldehyde; N-acetyl-D-glucosamine; N-Acetylisoniazid; acetaminophen/ paracetamol; Acetaminophen Glucuronide; Acetaminophen glucuronide; Adenosine; Adenosylcobalamin; 2-Oxoglutarate; D-alanine; L-alanine; L-alanyl-L-aspartate; L-alanyl-L-glutamine; L-alanyl-L-glutamate; L-alanylglycine; L-alanyl-L-histidine; L-alanyl-L-leucine; L-alanyl-L-threonine; Allantoin; 4-Hydroxyalprazolam; 4-Hydroxyalprazolam Glucuronide; Alpha-Hydroxyalprazolam; Alpha-Hydroxyalprazolam Glucuronide; Desmethylalfentanil (AM14); Desmethylalfentanil Glucuronide (AM14 Glucuronide); AM1c (cyclosporine); AM1c-glucuronide (cyclosporine); N-(4-Hydroxyphenyl)Propanamide (AM5); N-(4-Hydroxyphenyl)Propanamide Glucuronide (AM5 Glucuronide); Desmethylnoralfentanil (AM6); Desmethylnoralfentanil Glucuronide (AM6 Glucuronide); Amiodarone; Carboxylamiodarone (M12); Carboxylamiodarone Glucuronide (M19); Amiodarone Glucuronide (M16); 4-Aminobenzoylglycine; 4-Aminobenzoylglycine Glucuronide; Oxidation Product Of M3 M6; Amantadine M6 Glucuronide; 7-Amino Nitrozepam; L-arabinose; Arbutin; L-arginine; L-asparagine; arsenite; arsenate; L-aspartate; atorvastatin-acid; atorvastatin-acyl-glucuronide / G2; atorvastatin-ether-glucuronide -G1; atorvastatin-lactone; atorvastatin-lactone-ether-glucuronide / G3; (Bis-(P-Hydroxyphenyl)-Pyridyl-2-Methane; Bis-(P-Hydroxy-Phenyl)-Pyridyl-2-Methane Glucuronide; BILR 355; BILR M10; BILR M12; BILR M14; BILR M15; BILR M16.

Boundary reactions, extracellular space, both ways: BILR M7; Bosentan; Bosentan Glucuronide; Biotin; butanesulfonate; benzoate; Benzoic Acid Glucuronide; Benzamide; calcium(2+); S-carboxy ibuprofen; S-carboxy ibuprofen glucuronide; Cob(I)alamin; Cob(II)alamin; Carbamazepine; Carbamazepine Glucuronide; Cadmium; CD6168; CD6168 Glucuronide; L-cysteinylglycine; Chloramphenicol; Chloramphenicol 3-Glucuronide; Choline; Cholate; Citrate; Chloride; Celecoxib; Carboxycelecoxib; Carboxycelecoxib Glucuronide; Celecoxib Glucuronide; Clopidogrel Carboxylic Acid; Clopidogrel Acyl-Beta-D-Glucuronide; Carbon dioxide; Co2+; L-Carnitine; cerivastatin-M1; cerivastatin-M23; cytosine; crotonobetaine; Cu2+; cerivastatin-M1-glucuronide; cerivastatin-M23-glucuronide; Cyanate; Cytidine; Clonazepam; Deaminated Amiodarone (M5); Deaminated Amiodarone Glucuronide (M14); 2-deoxyadenosine; Diclofenac; Diclofenac Acyl Glucuronide; Deoxycytidine; Di-N-Desethylamiodarone (DDEA); Di-N-Desethylamiodarone Glucuronide Conjugate (DDEA_Glc); Desmethylastemizole; Desmethylastemozole Glucuronide; Gemcitabine; 2,2-Difluorodeoxyuridine; Deoxyguanosine; 2,3-dihydroxicinnamic acid; 3-(2,3-Dihydroxyphenyl)propanoate; Digoxin; Digoxin 16-Glucuronide; Deoxyinosine; Deleobuvir; Deleobuvir Glucuronide; Dimethylamine; Dimethyl sulfide; Dimethyl sulfoxide; 5-O-Desmethyl Donepezil; 6-O-Desmethyldonepezil; Donepezil Metabolite M11; Donepezil Metabolite M12; Donepezil Metabolite M13; Donepezil Metabolite M14; Donepezil Metabolite M9; Etravarine Dihydroxylated (M4, M5, M6); Etravarine Dihydroxylated Glucuronide; Dihydroxyvoriconazole; Dihydroxyvoriconazole Glucuronide; Dopamine; 2-deoxy-D-ribose; Deoxyuridine; Dextrorphan; Dextrorphan O-Glucuronide; Efavirenz; Efavirenz Glucuronide; Eltrombopag; Eltrombopag Glucuronide (M2); Eltrombopag M3 (Glucuronide Conjugate); Eltrombopag M4 (Glucuronide Conjugate); Estradiol c; 17beta-estradiol 3-glucosiduronic acid; Estriol c; 16-Glucuronide-estriol; Estrone cytosol; estrone 3-glucosiduronic acid; Ethanolamine; ethanesulfonate; Ethanol; Ezetimibe; Ezetimibe Glucuronide; formaldehyde; 5-Fluorocytosine; Fe2+; Fe3+; Ferrichrome; Folate; Formate; D-Fructose; D-Fructuronate; L-Fucose 1-phosphate; Fumarate; fluvastatin; fluvstatin-glucuronide; des-isopropyl-dihydro-fluvastatin-tetranor; des-isopropyl-dihydro-fluvastatin-tetranor-glucuronide; D-Glucose 6-phosphate; D-Galactose; D-Galactarate; D-Galactonate; galactitol; D-Galacturonate; D-Glucosamine; gamma-butyrobetaine; glucuronide-conjugate of 3-methoxy-acetaminophen; D-glucose; D-gluconate; D-glucarate(2-); D-glucuronate; L-glutamine; Galantamine; Galantamine Glucuronide; L-glutamate; Glycine; Glycyl-L-asparagine; Glycyl-L-aspartate; glycine betaine; Glycerol; Glycerol 3-phosphate; Gly-Cys; Glycyl-L-glutamine; Glycyl-L-glutamate; Glycylleucine; Glycyl-L-methionine; Glycylphenylalanine; Glycylproline; Glycyl-L-tyrosine; Gemfibrozil; Gemfibrozil 1-O-Beta-Glucuronide; Gemfibrozil M1 (4-Ring Hydroxylated Metabolite); Gemfibrozil M2 (Benzyl Alcohol Metabolite).

Boundary reactions, extracellular space, both ways: Gemfibrozil M3 (Benzoic Acid Metabolite); M3 Glucuronide; M2 Glucuronide; M1 Glucuronide; Guanosine; glucuronide-thiomethyl-acetaminophen conjugate; proton; Hydrogen; Water; Hexadecanoate (n-C16:0); hexanesulfonate; Hg2+; L-histidine; Hesperetin; Hesperetin 3,7-Diglucuronide; Hesperetin 3-O-Glucuronide (Aglycone Of Hesperidin); Hesperetin 3-O-Sulfate; Hesperetin 3-O-Glucuronide 7-Sulfate; Hesperetin 7-O-Glucuronide (Aglycone Of Hesperidin); Hesperetin 7-O-Sulfate; Hesperetin 7-O-Glucuronide 3-Sulfate; Hypoxanthine; ibuprofen-S; ibuprofen acyl glucuronide; L-Idonate; L-isoleucine; Indomethacin; Indomethacin Glucuronide; indole-3-acetate; Indole; Inosine; Indinavir; Indanyl Glucuronide M1; Isethionic acid; Isoniazid; Isosorbide 5-Mononitrate; Isosorbide 5-Mononitrate 2-Beta-D-Glucuronide; potassium; Ketoprofen (2-(3-Benzoylphenyl)Propionic Acid); Ketoprofen Glucuronide; D-lactate; L-lactate; Lactulose; Lactose; L-leucine; Losartan-E3174/ losartan-M6; Losartan; Losartan-N1-glucuronide; Losartan-M4 (glucuronide derivative); Losartan-N2-glucuronide / Losartan-M7; L-lysine; L-malate; Maltose; Maltohexaose; maltotriose; D-Mannose; D-Mannose 6-phosphate; mannotriose (beta-1,4); Midazolam; Midazolam Glucuronide; Midazolam-Glucuronide; Melibiose; methanol; D-Methionine; L-methionine; L-methionyl-L-alanine; L-methionine-R-sulfoxide; L-Methionine Sulfoxide; magnesium; Misonidazole; Misonidazole Glucuronide; Mn2+; D-Mannitol; 3-(n-Morpholino)Propanesulfonic Acid; Menaquinone 7; Menaquinone 8; Morphine; Morphine 3-Glucuronide; Morphine 6-Glucuronide; methanesulfonate; Metronidazole; Metronidazole Beta-D-Glucuronide; Sodium; Nicotinate; Nicotinamide; Nitrosochloramphenicol; Ammonium; NMN; Nitrite; Nitrate; Nisoldipine (M5); Nisoldipine (M5) Glucuronide; Norverapamil; Norverapamil Glucuronide; Nitrazepam, Benzalin, Neozepam; O2; octadecanoate (n-C18:0); O-Desmethylepigalantamine; O-Desmethylepigalantamine Glucuronide; O-Desmethylgalantamine; O-Desmethylgalantamine Glucuronide; Etravarine Monohydroxylated (M1, M2, M3); Etravarine Monohydroxylated Glucuronide (M7); P-Hydroxyphenobarbital; Phenobarbital O-Glucuronide; Ornithine; phenylacetate; Lead; p-Cresol; L-phenylalanine; Protoheme; p-hydroxyphenylpropionic acid; 3-(3-Hydroxyphenyl)Propionate Glucuronide; Phenacetin Glucuronide; hydrogenphosphate; Pimelate; (R)-Pantothenate; Propionate; Diphosphate; Phenylpropanoate; L-proline; Probenecid; Probenecid Acyl Beta-D-Glucuronide; Prontosil; Prontosil Glucuronide; Propranolol; Propranolol Glucuronide; Paroxetine Mi; Paroxetine Mii; Paroxetine Mii Glucuronide; Paroxetine Mi Glucuronide; Putrescine; pitavastatin; pitavastatin-glucuronide; pravastatin; pravastatin glucuronide; Pyridoxamine; Pyridoxal; Pyridoxine; Ubiquinone-8; R406; Lactam N-Glucuronide Of R406; R529; Glucuronide R529; R788 (Fostamatinib); Regorafenib; regorafenib-N-ß-glucuronide; Repaglinide; Repaglinide Acyl-Beta-D-Glucuronide; D-ribose.

Boundary reactions, extracellular space, both ways: Riboflavin; SKF 104557 (N-Despropyl Ropinirole); SKF 104557 Carbamyl Glucuronide; SKF 96990; SKF 96990 Glucuronide; Hydroxy Ropinirole; SKF 89124 Glucuronide; rosuvastatin; rosuvastatin-glucuronide; Salicin; Sb-611855 (Intermediate Of M3); Sb_Y (Intermediate Of M4); D-glucitol; SCH 488128; SCH 57871; SCH 57871 Glucuronide; selenate; selenite; D-serine; L-serine; Nw 1689 (N-Dealkylated Safinamide); Nw 1689 Acyl Glucuronide; Sulfathiazole; Sulfathiazole Glucuronide; Siroheme; simvastatin-acyl-glucuronide; 2-Sulfamoylacetylphenol; 2-Sulfamoylacetylphenol Glucuronide; simvastatin dihydroxy acid form; SN-38; SN38 glucuronide; sulfate; Spermidine; Sulfinpyrazone; Sulfinpyrazone Glucuronide; Sulfinpyrazone Sulfone; Sulfinpyrazone Sulfone Glucuronide; Sitagliptin; Sitagliptin M3 (Ether Glucuronide Conjugate Of A Hydroxylated Derivative); Sitagliptin M4 (N-Carbomyl Glucuronide Conjugate); Succinate; Sucrose; sulfoacetate; D-Tagaturonate; N-(2-Methyl-3-Chlorophenyl)-Anthranilic Acid; Taurine; Troglitazone; Troglitazone Glucuronide; 5,6,7,8-Tetrahydrofolate; Thiamin; L-threonine; thiomethyl-sulphoxide-conjugate-acetaminophen; Thymidine; Tolfenamic Acid; Tolfenamic Acid 1A; Tolfenamic Acid 1B; Tolfenamic Acid 1X; Tolfenamic Acid 2; Tolfenamic Acid 2A; Tolfenamic Acid 3; Tolfenamic Acid 4; N-(2-Hydroxymethyl-3-Chlorophenyl)-Anthranilic Acid; N-(2-Hydroxymethyl-3-Chloro-4-Hydroxyphenyl)-Anthranilic Acid; N-(2-Formyl-3-Chlorophenyl) Anthranilic Acid; N-(2-Methyl-3- Chloro-4-Hydroxyphenyl)-Anthranilic Acid; Tolfenamic Acid M4A; N-(2-Methyl-3-Chloro-5-Hydroxyphenyl)-Anthranilic Acid; Tolfenamic Acid M5A; Tolfenamic Acid M5B; N-(2-Carboxy-3-Chlorophenyl)-Anthranilic Acid; N-(2-Methyl-3-Chloro-4-Metoxyphenyl)-Anthranilic Acid; Telmisartan; Telmisartan Glucuronide; trimethylamine; thiomethyl-conjugate-acetaminophen; Trimethylamine N-oxide; Tolcapone; Tolcapone N-Acetyl Amino Metabolite; Tolcapone N-Acetyl Amino Glucuronide; Tolcapone Amine Derivative; Tolcapone Amine Glucuronide; Tolcapone 3-Beta-D-Glucuronide; Tempol 1-O-Glucuronide And 4-O-Glucoside; Tempol 4-O-Glucoside; Tempol 4-O-Glucuronide; Tempol Hydroxylamine; Trehalose; L-tryptophan; thiomethyl-sulphoxide-acetaminophen-glucuronide; thiosulfate(2-); tetradecanoate (n-C14:0); L-tyrosine; uracil; Uridine; L-valine; Xanthine; aldehydo-D-xylose; Zinc.

Genes: BF00_RS03955, BF00_RS24360, BF00_RS07240, BF00_RS07455, BF00_RS02835, BF00_RS11415, BF00_RS03420, BF00_RS03965, BF00_RS18500, BF00_RS22625, BF00_RS03950, BF00_RS16770, BF00_RS07385, BF00_RS10285, BF00_RS21880, BF00_RS10770, BF00_RS25430, BF00_RS02145, BF00_RS21870, BF00_RS0125615, BF00_RS06125, BF00_RS06640, BF00_RS09815, BF00_RS06065, BF00_RS24435, BF00_RS06090, BF00_RS04785, BF00_RS01435, BF00_RS0128505, BF00_RS01175, BF00_RS06155, BF00_RS04790, BF00_RS06070, BF00_RS25120, BF00_RS02600, BF00_RS07245, BF00_RS09375, BF00_RS06745, BF00_RS06150, BF00_RS06030, BF00_RS06105, BF00_RS03945, BF00_RS04435, BF00_RS06195, BF00_RS06085, BF00_RS14975, BF00_RS06075, BF00_RS10330, BF00_RS14585, BF00_RS02605, BF00_RS06180, BF00_RS06455, BF00_RS06160, BF00_RS23565, BF00_RS06170, BF00_RS09390, BF00_RS06080, BF00_RS20430, BF00_RS06140, BF00_RS06130, BF00_RS13840, BF00_RS06110, BF00_RS06645, BF00_RS05860, BF00_RS13790, BF00_RS18550, BF00_RS06095, BF00_RS19095, BF00_RS02830, BF00_RS23560, BF00_RS01785, BF00_RS08060, BF00_RS22330, BF00_RS09050, BF00_RS14580, BF00_RS06185, BF00_RS14575, BF00_RS04440, BF00_RS06115, BF00_RS06100, BF00_RS01440, BF00_RS06225, BF00_RS06145, BF00_RS06450, BF00_RS06175, BF00_RS14590, BF00_RS01445, BF00_RS06135, BF00_RS06025, BF00_RS24340, BF00_RS14595, BF00_RS20255, BF00_RS12030, BF00_RS02595, BF00_RS06120, BF00_RS0128755, BF00_RS09385, BF00_RS10955, BF00_RS06725, BF00_RS09545, BF00_RS02590, BF00_RS06190, BF00_RS02585, BF00_RS07290, BF00_RS07235